One subsystem of Achromobacter xylosoxidans GCA_040438975.1 (cristalzucsd/Achromobacter_xylosoxidans), a genome-scale metabolic model of Achromobacter xylosoxidans: 41 reactions and 34 genes.
The model file names no subsystems; reactions are grouped by the subsystem or pathway that their identifiers have in BiGG, VMH, KEGG or MetaCyc, so a group may be only a fragment of its pathway.

- Inner core oligosaccharide lipid A (E coli) + UDPglucose -> H+ + Glucosyl-inner core oligosaccharide lipid A + UDP in the cytoplasm. Glucosyltransferase I (LPS core synthesis), encoded by G_XCG92932__46__1 [XCG92932.1]. MetaNetX MNXR143137.
- Glucosyl-galactosyl-glucosyl-inner core oligosaccharide lipid A + UDPglucose -> H+ + Glucosyl-glucosyl-galactosyl-glucosyl-inner core oligosaccharide lipid A + UDP in the cytoplasm. Glucosyltransferase III (LPS core synthesis), encoded by G_XCG92934__46__1 [XCG92934.1]. MetaNetX MNXR143139.
- ADP-L-glycero-D-manno-heptose + Glucosyl-glucosyl-galactosyl-glucosyl-inner core oligosaccharide lipid A -> H+ + ADP + Core oligosaccharide lipid A in the cytoplasm. Heptosyltransferase IV (LPS core synthesis) (EC 2.4.1.56), encoded by G_XCG93090__46__1 [XCG93090.1]. MetaNetX MNXR100607.
- ATP [cytoplasm] + H2O [cytoplasm] + Core oligosaccharide lipid A [cytoplasm] -> H+ [cytoplasm] + ADP [cytoplasm] + Phosphate [cytoplasm] + Core oligosaccharide lipid A [periplasm]. Core oligosaccharide lipid A transport via ABC system (periplasm), encoded by G_XCG92940__46__1 [XCG92940.1]. MetaNetX MNXR96844.
- ATP [cytoplasm] + Core oligosaccharide lipid A [periplasm] + H2O [cytoplasm] -> H+ [cytoplasm] + ADP [cytoplasm] + Phosphate [cytoplasm] + Core oligosaccharide lipid A [extracellular]. Core oligosaccharide lipid A transport via ABC system (periplasm to extracellular), encoded by (G_XCG89742__46__1 [XCG89742.1] or G_XCG89742__46__1 [XCG89742.1]) and G_XCG90837__46__1 [XCG90837.1] and G_XCG90836__46__1 [XCG90836.1] and G_XCG92532__46__1 [XCG92532.1] and G_XCG91846__46__1 [XCG91846.1] and G_XCG90835__46__1 [XCG90835.1] and G_XCG92089__46__1 [XCG92089.1]. MetaNetX MNXR96845.
- H+ + Core oligosaccharide lipid A + Hexadecanoate (n-C16:0) -> Hepta-acylated core oligosaccharide lipid A (E. coli) + H2O in the extracellular. Core oligosaccharide lipid A:hexadecanoate transferase (n-C16:0) (extracellular membrane), encoded by G_XCG92045__46__1 [XCG92045.1]. MetaNetX MNXR101078.
- ATP [cytoplasm] + KDO(2)-lipid IV(A) [periplasm] + H2O [cytoplasm] -> H+ [cytoplasm] + ADP [cytoplasm] + Phosphate [cytoplasm] + KDO(2)-lipid IV(A) [extracellular]. KDO(2)-lipid IV A transport via ABC system (periplasm to extracellular), encoded by G_XCG90837__46__1 [XCG90837.1]. MetaNetX MNXR100900.
- ATP [cytoplasm] + 4-Amino-4-deoxy-L-arabinose modified core oligosaccharide lipid A [periplasm] + H2O [cytoplasm] -> H+ [cytoplasm] + ADP [cytoplasm] + Phosphate [cytoplasm] + 4-Amino-4-deoxy-L-arabinose modified core oligosaccharide lipid A [extracellular]. Arabinose modified core oligosaccharide lipid A transport via ABC system (periplasm to extracellular), encoded by G_XCG90837__46__1 [XCG90837.1]. MetaNetX MNXR95378.
- Core oligosaccharide lipid A diphosphate [periplasm] + ATP [cytoplasm] + H2O [cytoplasm] -> H+ [cytoplasm] + ADP [cytoplasm] + Phosphate [cytoplasm] + Core oligosaccharide lipid A diphosphate [extracellular]. Core oligosaccharide lipid A diphosphate transport via ABC system (periplasm to extracellular), encoded by G_XCG90837__46__1 [XCG90837.1]. MetaNetX MNXR96843.
- Sedoheptulose 7-phosphate -> D-Glycero-D-manno-heptose 7-phosphate in the cytoplasm. Sedoheptulose 7-phosphate isomerase (EC 5.3.1.28), encoded by G_XCG90848__46__1 [XCG90848.1]. KEGG R05645, R09768; MetaNetX MNXR139387.
- ATP + D-Glycero-D-manno-heptose 7-phosphate -> H+ + ADP + D-Glycero-D-manno-heptose 1,7-bisphosphate in the cytoplasm. D-glycero-D-manno-heptose 7-phosphate kinase, encoded by G_XCG92667__46__1 [XCG92667.1]. MetaNetX MNXR143147.
- H2O + D-Glycero-D-manno-heptose 1,7-bisphosphate -> Phosphate + D-Glycero-D-manno-heptose 1-phosphate in the cytoplasm. D-glycero-D-manno-heptose 1,7-bisphosphate phosphatase, encoded by G_XCG92101__46__1 [XCG92101.1]. MetaNetX MNXR100380.
- H+ + ATP + D-Glycero-D-manno-heptose 1-phosphate -> Diphosphate + ADP-D-glycero-D-manno-heptose in the cytoplasm. D-glycero-D-manno-hepose 1-phosphate adenyltransferase (EC 2.7.7.70), encoded by G_XCG91734__46__1 [XCG91734.1] or G_XCG92667__46__1 [XCG92667.1]. Rhea 27468, 27466; KEGG R05644; MetaNetX MNXR100378.
- ADP-D-glycero-D-manno-heptose -> ADP-L-glycero-D-manno-heptose in the cytoplasm. ADP-D-glycero-D-manno-heptose epimerase (EC 5.1.3.20), encoded by G_XCG92668__46__1 [XCG92668.1]. Rhea 17579, 17578; KEGG R05176; MetaNetX MNXR95551.
- ADP-L-glycero-D-manno-heptose + Phospho-heptosyl-heptosyl-kdo2-lipidA -> Heptosyl-phospho-heptosyl-heptosyl-kdo2-lipidA + H+ + ADP in the cytoplasm. Heptosyltransferase III (LPS core synthesis), encoded by G_XCG94276__46__1 [XCG94276.1]. MetaNetX MNXR100606.
- ADP-L-glycero-D-manno-heptose + KDO(2)-lipid (A) -> H+ + Heptosyl-kdo2-lipidA + ADP in the cytoplasm. Heptosyltransferase I (LPS core synthesis) (EC 2.4), encoded by G_XCG94276__46__1 [XCG94276.1]. Rhea 28404, 28405; MetaNetX MNXR100602.
- Uridine 5''-diphospho-{beta}-4-deoxy-4-formamido-L-arabinose + Undecaprenyl phosphate -> Undecaprenyl phosphate-4-amino-4-formyl-L-arabinose + UDP in the cytoplasm. Undecaprenyl phosphate-L-Ara4FN transferase, encoded by G_XCG91958__46__1 [XCG91958.1]. MetaNetX MNXR105133.
- ATP [cytoplasm] + Phosphoethanolamine KDO(2)-lipid (A) [periplasm] + H2O [cytoplasm] -> H+ [cytoplasm] + ADP [cytoplasm] + Phosphate [cytoplasm] + Phosphoethanolamine KDO(2)-lipid (A) [extracellular]. Phosphoethanolamine lipid A transport via ABC system (periplasm to extracellular), encoded by G_XCG91155__46__1 [XCG91155.1]. MetaNetX MNXR97922.
- UDP-N-acetyl-D-glucosamine + (R)-3-Hydroxytetradecanoyl-[acyl-carrier protein] <-> UDP-3-O-(3-hydroxytetradecanoyl)-N-acetylglucosamine + Acyl carrier protein in the cytoplasm. UDP-N-acetylglucosamine acyltransferase (EC 2.3.1.129), encoded by G_XCG93584__46__1 [XCG93584.1]. KEGG R04567; MetaNetX MNXR105028.
- UDP-3-O-(3-hydroxytetradecanoyl)-N-acetylglucosamine + H2O -> Acetate + UDP-3-O-(3-hydroxytetradecanoyl)-D-glucosamine in the cytoplasm. UDP-3-O-acetylglucosamine deacetylase (EC 3.5.1.108), encoded by G_XCG92035__46__1 [XCG92035.1]. Rhea 25212, 25209; KEGG R04587; MetaNetX MNXR105110.
- UDP-3-O-(3-hydroxytetradecanoyl)-D-glucosamine + (R)-3-Hydroxytetradecanoyl-[acyl-carrier protein] -> H+ + UDP-2,3-bis(3-hydroxytetradecanoyl)glucosamine + Acyl carrier protein in the cytoplasm. UDP-3-O-(3-hydroxymyristoyl)glucosamine acyltransferase (EC 2.3.1.191), encoded by G_XCG93582__46__1 [XCG93582.1]. KEGG R04550; MetaNetX MNXR105007.
- UDP-2,3-bis(3-hydroxytetradecanoyl)glucosamine + H2O -> 2 H+ + UMP + 2,3-Bis(3-hydroxytetradecanoyl)-beta-D-glucosaminyl 1-phosphate in the cytoplasm. UDP-sugar hydrolase (EC 3.6.1.54), encoded by G_XCG89439__46__1 [XCG89439.1]. Rhea 25216, 25215; KEGG R04549; MetaNetX MNXR105170.
- 2,3-Bis(3-hydroxytetradecanoyl)-beta-D-glucosaminyl 1-phosphate + UDP-2,3-bis(3-hydroxytetradecanoyl)glucosamine -> H+ + Lipid A Disaccharide + UDP in the cytoplasm. Lipid A disaccaride synthase (EC 2.4.1.182), encoded by G_XCG93585__46__1 [XCG93585.1]. Rhea 22668, 22669; KEGG R04606; MetaNetX MNXR101119.
- ATP + Lipid A Disaccharide -> H+ + ADP + 2,3,2'3'-Tetrakis(beta-hydroxymyristoyl)-D-glucosaminyl-1,6-beta-D-glucosamine 1,4'-bisphosphate in the cytoplasm. Tetraacyldisaccharide 4'kinase (EC 2.7.1.130), encoded by G_XCG88976__46__1 [XCG88976.1]. Rhea 20702, 20701; KEGG R04657; MetaNetX MNXR104762.
- CMP-3-deoxy-D-manno-octulosonate + 2,3,2'3'-Tetrakis(beta-hydroxymyristoyl)-D-glucosaminyl-1,6-beta-D-glucosamine 1,4'-bisphosphate -> H+ + CMP + KDO-lipid IV(A) in the cytoplasm. 3-deoxy-D-manno-octulosonic acid transferase (EC 2.4.99.12), encoded by G_XCG90973__46__1 [XCG90973.1]. Rhea 28067, 28068; KEGG R04658; MetaNetX MNXR101683.
- CMP-3-deoxy-D-manno-octulosonate + KDO-lipid IV(A) -> H+ + CMP + KDO(2)-lipid IV(A) in the cytoplasm. 3-deoxy-D-manno-octulosonic acid transferase (EC 2.4.99.13), encoded by G_XCG90973__46__1 [XCG90973.1]. Rhea 28063, 28062; KEGG R05074, R06285; MetaNetX MNXR101684.
- Cis-hexadec-9-enoyl-[acyl-carrier protein] (n-C16:1) + KDO(2)-lipid IV(A) -> KDO(2)-lipid IV(A) with palmitoleoyl + Acyl carrier protein in the cytoplasm. Endotoxin Synthesis (palmitoleoyl ACP), encoded by G_XCG90944__46__1 [XCG90944.1]. MetaNetX MNXR97903.
- KDO(2)-lipid IV(A) with palmitoleoyl + Myristoyl-ACP (n-C14:0ACP) -> Cold adapted KDO(2)-lipid (A) + Acyl carrier protein in the cytoplasm. Endotoxin Synthesis (myristoyl transferase), encoded by G_XCG90944__46__1 [XCG90944.1]. MetaNetX MNXR97904.
- ATP [cytoplasm] + H2O [cytoplasm] + Cold adapted KDO(2)-lipid (A) [cytoplasm] -> H+ [cytoplasm] + Cold adapted KDO(2)-lipid (A) [periplasm] + ADP [cytoplasm] + Phosphate [cytoplasm]. Lipid (cold) A transport via ABC system (periplasm), encoded by G_XCG92940__46__1 [XCG92940.1]. MetaNetX MNXR101077.
- Cold adapted KDO(2)-lipid (A) [periplasm] + ATP [cytoplasm] + H2O [cytoplasm] -> H+ [cytoplasm] + ADP [cytoplasm] + Cold adapted KDO(2)-lipid (A) [extracellular] + Phosphate [cytoplasm]. Cold lipid A transport via ABC system (periplasm to extracellular), encoded by G_XCG90837__46__1 [XCG90837.1]. MetaNetX MNXR96766.
- Dodecanoyl-ACP (n-C12:0ACP) + KDO(2)-lipid IV(A) -> KDO(2)-lipid IV(A) with laurate + Acyl carrier protein in the cytoplasm. Endotoxin Synthesis (lauroyl transferase) (EC 2.3.1.241), encoded by G_XCG90943__46__1 [XCG90943.1] or G_XCG90943__46__1 [XCG90943.1]. MetaNetX MNXR97899.
- KDO(2)-lipid IV(A) with laurate + Myristoyl-ACP (n-C14:0ACP) -> KDO(2)-lipid (A) + Acyl carrier protein in the cytoplasm. Endotoxin Synthesis (myristoyl transferase) (EC 2.3.1.243), encoded by G_XCG90944__46__1 [XCG90944.1]. MetaNetX MNXR97901.
- KDO(2)-lipid (A) [cytoplasm] + ATP [cytoplasm] + H2O [cytoplasm] -> H+ [cytoplasm] + ADP [cytoplasm] + Phosphate [cytoplasm] + KDO(2)-lipid (A) [periplasm]. Lipid A transport via ABC system (periplasm), encoded by G_XCG92940__46__1 [XCG92940.1]. Rhea 35251, 35254; MetaNetX MNXR101082.
- KDO(2)-lipid (A) [periplasm] + ATP [cytoplasm] + H2O [cytoplasm] -> H+ [cytoplasm] + ADP [cytoplasm] + Phosphate [cytoplasm] + KDO(2)-lipid (A) [extracellular]. Lipid A transport via ABC system (periplasm to extracellular), encoded by (G_XCG89742__46__1 [XCG89742.1] or G_XCG89742__46__1 [XCG89742.1]) and G_XCG90837__46__1 [XCG90837.1] and G_XCG90836__46__1 [XCG90836.1] and G_XCG92532__46__1 [XCG92532.1] and G_XCG91846__46__1 [XCG91846.1] and G_XCG90835__46__1 [XCG90835.1] and G_XCG92089__46__1 [XCG92089.1]. MetaNetX MNXR101083.
- H+ + KDO(2)-lipid (A) + Hexadecanoate (n-C16:0) -> Hepta-acylated KDO(2)-lipid (A) + H2O in the extracellular. Lipid A:hexadecanoate transferase (n-C16:0) (extracellular membrane), encoded by G_XCG92045__46__1 [XCG92045.1]. MetaNetX MNXR101079.
- Phosphoenolpyruvate + H2O + D-Arabinose 5-phosphate -> Phosphate + 3-Deoxy-D-manno-octulosonate 8-phosphate in the cytoplasm. 3-deoxy -D-manno-octulosonic -acid 8-phosphate synthase (EC 2.5.1.55), encoded by G_XCG88896__46__1 [XCG88896.1]. Rhea 14054, 14053; KEGG R03254; MetaNetX MNXR141202.
- H2O + 3-Deoxy-D-manno-octulosonate 8-phosphate -> Phosphate + 3-Deoxy-D-manno-2-octulosonate in the cytoplasm. 3-deoxy-manno-octulosonate-8-phosphatase (EC 3.1.3.45), encoded by G_XCG90834__46__1 [XCG90834.1]. Rhea 11501, 11503; MetaNetX MNXR141191.
- CTP + 3-Deoxy-D-manno-2-octulosonate -> Diphosphate + CMP-3-deoxy-D-manno-octulosonate in the cytoplasm. 3-deoxy-manno-octulosonate cytidylyltransferase (EC 2.7.7.38), encoded by G_XCG88979__46__1 [XCG88979.1]. Rhea 23449, 23448; MetaNetX MNXR100932.
- ATP [cytoplasm] + H2O [cytoplasm] + (O16 antigen)x4 core oligosaccharide lipid A [periplasm] -> H+ [cytoplasm] + (O16 antigen)x4 core oligosaccharide lipid A [extracellular] + ADP [cytoplasm] + Phosphate [cytoplasm]. O16 antigen (x4) core oligosaccharide lipid A transport via ABC system (periplasm to extracellular), encoded by (G_XCG89742__46__1 [XCG89742.1] or G_XCG89742__46__1 [XCG89742.1]) and G_XCG90837__46__1 [XCG90837.1] and G_XCG90836__46__1 [XCG90836.1] and G_XCG92532__46__1 [XCG92532.1] and G_XCG91846__46__1 [XCG91846.1] and G_XCG90835__46__1 [XCG90835.1] and G_XCG92089__46__1 [XCG92089.1]. MetaNetX MNXR102075.
- Undecaprenyl-diphospho N-acetylglucosamine-N-acetylmannosaminuronate-N-acetamido-4,6-dideoxy-D-galactose [cytoplasm] -> Undecaprenyl-diphospho N-acetylglucosamine-N-acetylmannosaminuronate-N-acetamido-4,6-dideoxy-D-galactose [periplasm]. Enterobacterial common antigen transferase (flippase, cytoplasm to periplasm), encoded by G_XCG90926__46__1 [XCG90926.1]. MetaNetX MNXR97878.
- ATP [cytoplasm] + (enterobacterial common antigen)x4 core oligosaccharide lipid A [periplasm] + H2O [cytoplasm] -> H+ [cytoplasm] + ADP [cytoplasm] + Phosphate [cytoplasm] + (enterobacterial common antigen)x4 core oligosaccharide lipid A [extracellular]. Enterobacterial common antigen (x4) core oligosaccharide lipid A transport via ABC system (periplasm to extracellular), encoded by G_XCG92752__46__1 [XCG92752.1]. MetaNetX MNXR97871.

Subsystem: Lipopolysaccharide Biosynthesis / Recycling